iCce806 (desmondlun/MOST): Urea Cycle and Amino Acid Metabolisms
Organism: an organism or community that the file does not name
7 reactions and 6 genes.

1. acetylornithine_transaminase (r_ACOTA), EC 2.6.1.11
   N2 Acetyl L ornithine + 2 Oxoglutarate <=> N Acetyl L glutamate 5 semialdehyde + L Glutamate  (cytosol)
   Genes: cce_3094

2. N acetyl g glutamyl phosphate reductase (r_AGPR), EC 1.2.1.38
   N Acetyl L glutamate 5 semialdehyde + NADP+ + Phosphate <=> N Acetyl L glutamyl 5 phosphate + H+ + Nicotinamide adenine dinucleotide phosphate reduced  (cytosol)
   Genes: cce_0064

3. N acetylglutamate synthase (r_ACGS), EC 2.3.1.1
   Acetyl CoA + L Glutamate => N Acetyl L glutamate + CoA + H+  (cytosol)
   Genes: cce_4314

4. acetylglutamate_kinase (r_ACGK), EC 2.7.2.8
   N Acetyl L glutamate + ATP => N Acetyl L glutamyl 5 phosphate + ADP  (cytosol)
   Genes: cce_3224

5. ornithine_transacetylase (r_ORNTAC), EC 2.3.1.35
   N2 Acetyl L ornithine + L Glutamate <=> N Acetyl L glutamate + L Ornithine  (cytosol)
   Genes: cce_4314

6. ornithine_carbamoyltransferase (r_OCBT), EC 2.1.3.3
   Carbamoyl phosphate + L Ornithine <=> L Citrulline + H+ + Phosphate  (cytosol)
   Genes: cce_3251

7. argininosuccinate_lyase (r_ARGSL), EC 4.3.2.1
   Nomega L Argininosuccinate <=> L Arginine + Fumarate  (cytosol)
   Genes: cce_0232

Genes: cce_3224, cce_4314, cce_3094, cce_0064, cce_0232, cce_3251